blankName (QuantitativeBiology/ai-hackathon-humangem): Heme degradation
Organism: Homo sapiens
3 reactions and 3 genes.

- 5 H+ + heme + 3 NADPH + 3 O2 => biliverdin + CO + Fe2+ + 3 H2O + 3 NADP+ in the cytosol. Heme Oxygenase 1 (EC 1.14.99.3), encoded by HMOX1 or HMOX2. PMID 16356137.
- bilirubin-monoglucuronoside + UDP-glucuronate => bilirubin-bisglucuronoside + UDP in the endoplasmic reticulum. Bilirubin Di-Glucuronide Production, encoded by UGT1A8. PMID 6806320, 19880533.
- bilirubin + UDP-glucuronate <=> bilirubin-monoglucuronoside + UDP in the cytosol. UDP-Glucuronosyltransferase 1-10 Precursor, Cytosol, no gene assigned. PMID 21749716.